One subsystem of outputC (diCenzo-GC/Tn-Core), a genome-scale metabolic model of an organism or community that the file does not name: 3 reactions and 2 genes.
The model file names no subsystems; reactions are grouped by the subsystem or pathway that their identifiers have in BiGG, VMH, KEGG or MetaCyc, so a group may be only a fragment of its pathway.

1. Homogentisate:oxygen 1,2-oxidoreductase (decyclizing), EC 1.13.11.5
   O2 + Homogentisate => H+ + 4-Maleylacetoacetate  (cytosol)
   Genes: smc03208

2. 4-Maleylacetoacetate cis-trans-isomerase, EC 5.2.1.2
   4-Maleylacetoacetate <=> Fumarylacetoacetate  (cytosol)
   Genes: smc03206

3. 4-Fumarylacetoacetate fumarylhydrolase, EC 3.7.1.2
   H2O + Fumarylacetoacetate <=> H+ + Fumarate + Acetoacetate  (cytosol)
   Genes: smc03206

Subsystem: Tyrosine metabolism